# Cardiolipin Biosynthesis CL(8:0/11:0/22:0/i-22:0) (SMP0226784)

Organism: Homo sapiens
Category: Metabolite Pathway / Metabolic

## Summary
Cardiolipin (CL) is an important component of the inner mitochondrial membrane where it constitutes about 20% of the total lipid composition. It is essential for the optimal function of numerous enzymes that are involved in mitochondrial energy metabolism (Wikipedia). Cardiolipin biosynthesis occurs mainly in the mitochondria, but there also exists an alternative synthesis route for CDP-diacylglycerol that takes place in the endoplasmic reticulum. This second route may supplement this pathway. All membrane-localized enzymes are coloured dark green in the image. First, dihydroxyacetone phosphate (or glycerone phosphate) from glycolysis is used by the cytosolic enzyme glycerol-3-phosphate dehydrogenase [NAD(+)] to synthesize sn-glycerol 3-phosphate. Second, the mitochondrial outer membrane enzyme glycerol-3-phosphate acyltransferase esterifies an acyl-group to the sn-1 position of sn-glycerol 3-phosphate to form 1-acyl-sn-glycerol 3-phosphate (lysophosphatidic acid or LPA). Third, the enzyme 1-acyl-sn-glycerol-3-phosphate acyltransferase converts LPA into phosphatidic acid (PA or 1,2-diacyl-sn-glycerol 3-phosphate) by esterifying an acyl-group to the sn-2 position of the glycerol backbone. PA is then transferred to the inner mitochondrial membrane to continue cardiolipin synthesis. Fourth, magnesium-dependent phosphatidate cytidylyltransferase catalyzes the conversion of PA into CDP-diacylglycerol. Fifth, CDP-diacylglycerol--glycerol-3-phosphate 3-phosphatidyltransferase synthesizes phosphatidylglycerophosphate (PGP). Sixth, phosphatidylglycerophosphatase and protein-tyrosine phosphatase dephosphorylates PGP to form phosphatidylglycerol (PG). Last, cardiolipin synthase catalyzes the synthesis of cardiolipin by transferring a phosphatidyl group from a second CDP-diacylglycerol to PG. It requires a divalent metal cation cofactor.

## References
PMID 16678169, PMID 21173190, PMID 22409430, PMID 16460752, PMID 24549054, PMID 7772607, PMID 14702039